A KEGG organism pathway
Organism: Geobacillus sp. Y412MC61 (Prokaryotes > Bacteria > Bacilli > Geobacillus)
Derived from the reference map by orthology, which does not show that the pathway is active here.

Reaction sequence 1 (genes listed for only part of it):
(1) 3-Phospho-D-glycerate => 3-Phosphonooxypyruvate. 3-Phospho-D-glycerate + NAD+ <=> 3-Phosphonooxypyruvate + NADH + H+ (R01513, EC 1.1.1.95). Catalysed by D-3-phosphoglycerate dehydrogenase / 2-oxoglutarate reductase: GYMC61_0432.
(2) 3-Phosphonooxypyruvate => O-Phospho-L-serine. O-Phospho-L-serine + 2-Oxoglutarate <=> 3-Phosphonooxypyruvate + L-Glutamate (R04173, EC 2.6.1.52). Catalysed by phosphoserine aminotransferase: GYMC61_1454.
(3) O-Phospho-L-serine => L-Serine. Reaction R00582. No gene is listed for this step.

Reaction sequence 2 (genes listed for only part of it):
(1) D-Ribulose 5-phosphate + Formaldehyde => D-arabino-Hex-3-ulose 6-phosphate. Reaction R05338. No gene is listed for this step.
(2) D-arabino-Hex-3-ulose 6-phosphate => D-Fructose 6-phosphate. Reaction R05339. No gene is listed for this step.
(3) D-Fructose 6-phosphate => D-Fructose 1,6-bisphosphate. ATP + D-Fructose 6-phosphate <=> ADP + D-Fructose 1,6-bisphosphate (R00756, EC 2.7.1.11). Catalysed by 6-phosphofructokinase 1: GYMC61_0777.
(4) D-Fructose 1,6-bisphosphate <=> D-Glyceraldehyde 3-phosphate. D-Fructose 1,6-bisphosphate <=> Glycerone phosphate + D-Glyceraldehyde 3-phosphate (R01068, EC 4.1.2.13). Catalysed by fructose-bisphosphate aldolase, class II: GYMC61_3443.

Further reactions:
Glycine => L-Serine. 5,10-Methylenetetrahydrofolate + Glycine + H2O <=> Tetrahydrofolate + L-Serine (R00945, EC 2.1.2.1). Catalysed by glycine hydroxymethyltransferase: GYMC61_3425.
2-Phospho-D-glycerate <=> Phosphoenolpyruvate. 2-Phospho-D-glycerate <=> Phosphoenolpyruvate + H2O (R00658, EC 4.2.1.11). Catalysed by enolase 1/2/3: GYMC61_3133.
Oxaloacetate => (S)-Malate. (S)-Malate + NAD+ <=> Oxaloacetate + NADH + H+ (R00342, EC 1.1.1.37). Catalysed by malate dehydrogenase: GYMC61_0783.
Acetate <=> Acetyl phosphate. ATP + Acetate <=> ADP + Acetyl phosphate (R00315, EC 2.7.2.1). Catalysed by acetate kinase: GYMC61_0731.
Acetyl phosphate <=> Acetyl-CoA. Acetyl-CoA + Orthophosphate <=> CoA + Acetyl phosphate (R00230, EC 2.3.1.8). Catalysed by phosphate acetyltransferase: GYMC61_3472.
Acetate <=> Acetyl-CoA. ATP + Acetate + CoA <=> AMP + Diphosphate + Acetyl-CoA (R00235, EC 6.2.1.1). Catalysed by acetyl-CoA synthetase: GYMC61_0711, GYMC61_0723, GYMC61_0757.
(2R)-O-Phospho-3-sulfolactate => (2R)-3-Sulfolactate. (2R)-O-Phospho-3-sulfolactate + H2O <=> (2R)-3-Sulfolactate + Orthophosphate (R05789, EC 3.1.3.71). Catalysed by 2-phosphosulfolactate phosphatase: GYMC61_1806.
(2R)-3-Sulfolactate => 3-Sulfopyruvate. (2R)-3-Sulfolactate + NAD+ <=> 3-Sulfopyruvate + NADH + H+ (R07136, EC 1.1.1.37). Catalysed by malate dehydrogenase: GYMC61_0783.
D-Fructose 1,6-bisphosphate => D-Fructose 6-phosphate. D-Fructose 1,6-bisphosphate + H2O <=> D-Fructose 6-phosphate + Orthophosphate (R00762, EC 3.1.3.11). Catalysed by fructose-1,6-bisphosphatase II: GYMC61_3440.
L-Serine => 5,10-Methylenetetrahydromethanopterin. L-Serine + 5,6,7,8-Tetrahydromethanopterin <=> 5,10-Methylenetetrahydromethanopterin + Glycine + H2O (R09099, EC 2.1.2.1). Catalysed by glycine hydroxymethyltransferase: GYMC61_3425.
2-Phospho-D-glycerate <=> 3-Phospho-D-glycerate (R01518, EC 5.4.2.12). Catalysed by 2,3-bisphosphoglycerate-independent phosphoglycerate mutase: GYMC61_3134.
Formate => CO2. Formate + NAD+ <=> H+ + CO2 + NADH (R00519, EC 1.17.1.9). Catalysed by formate dehydrogenase major subunit: GYMC61_1341.
S-(Hydroxymethyl)glutathione => S-Formylglutathione. S-(Hydroxymethyl)glutathione + NAD+ <=> S-Formylglutathione + NADH + H+ (R06983, EC 1.1.1.284). Catalysed by S-(hydroxymethyl)glutathione dehydrogenase / alcohol dehydrogenase: GYMC61_0742.

Name of this pathway: Methane metabolism - Geobacillus sp. Y412MC61
KEGG pathway gyc00680
Class: Metabolism > Energy metabolism
